Citric acid cycle in Enterococcus faecalis B4638
Subsystem of AGORA2 Enterococcus faecalis B4638, a genome-scale metabolic model of Enterococcus faecalis B4638, version 2.01. It holds 4 reactions and 6 genes.

reaction | equation | compartment | EC | gene rule | PMID
Citrate Lyase | Citrate => Acetate + Oxaloacetate | cytosol | 4.1.3.6 | SQM_RS04185 or SQM_RS04180 or SQM_RS04190 | -
Malate Dehydrogenase | L-malate + NAD+ <=> H+ + NADH + Oxaloacetate | cytosol | 1.1.1.299, 1.1.1.37 | 1157408.3.246_38.peg or 1157408.3.618_38.peg | -
fumarate reductase | Fumarate + Ubiquinol-8 => Ubiquinone-8 + Succinate | cytosol | 1.3.99.1 | - | -
succinate dehydrogenase | FAD + Succinate <=> FADH2 + Fumarate | cytosol | 1.3.5.2 | SQM_RS16765 | -